# Cardiolipin Biosynthesis CL(i-13:0/i-19:0/i-24:0/a-25:0)[rac] (PW553857)

Organism: Mus musculus
Category: Metabolic
Propagated by homology from PW495588

## Summary
Cardiolipin (CL) is an important component of the inner mitochondrial membrane where it constitutes about 20% of the total lipid composition. It is essential for the optimal function of numerous enzymes that are involved in mitochondrial energy metabolism (Wikipedia). Cardiolipin biosynthesis occurs mainly in the mitochondria, but there also exists an alternative synthesis route for CDP-diacylglycerol that takes place in the endoplasmic reticulum. This second route may supplement this pathway. All membrane-localized enzymes are coloured dark green in the image. First, dihydroxyacetone phosphate (or glycerone phosphate) from glycolysis is used by the cytosolic enzyme glycerol-3-phosphate dehydrogenase [NAD(+)] to synthesize sn-glycerol 3-phosphate. Second, the mitochondrial outer membrane enzyme glycerol-3-phosphate acyltransferase esterifies an acyl-group to the sn-1 position of sn-glycerol 3-phosphate to form 1-acyl-sn-glycerol 3-phosphate (lysophosphatidic acid or LPA). Third, the enzyme 1-acyl-sn-glycerol-3-phosphate acyltransferase converts LPA into phosphatidic acid (PA or 1,2-diacyl-sn-glycerol 3-phosphate) by esterifying an acyl-group to the sn-2 position of the glycerol backbone. PA is then transferred to the inner mitochondrial membrane to continue cardiolipin synthesis. Fourth, magnesium-dependent phosphatidate cytidylyltransferase catalyzes the conversion of PA into CDP-diacylglycerol. Fifth, CDP-diacylglycerol--glycerol-3-phosphate 3-phosphatidyltransferase synthesizes phosphatidylglycerophosphate (PGP). Sixth, phosphatidylglycerophosphatase and protein-tyrosine phosphatase dephosphorylates PGP to form phosphatidylglycerol (PG). Last, cardiolipin synthase catalyzes the synthesis of cardiolipin by transferring a phosphatidyl group from a second CDP-diacylglycerol to PG. It requires a divalent metal cation cofactor.

## Proteins
Glycerol-3-phosphate dehydrogenase [NAD(+)], cytoplasmic (Gpd1, P13707); Glycerol-3-phosphate dehydrogenase [NAD(+)], cytoplasmic (Gpd1, Q5DTS5); 1-Acyl-sn-glycerol-3-phosphate acyltransferase epsilon (Agpat5, Q9D1E8); 1-acyl-sn-glycerol-3-phosphate acyltransferase epsilon (Agpat5, Q8CGN6); Phosphatidate cytidylyltransferase 2 (Cds2, Q99L43); Phosphatidate cytidylyltransferase 2 (Cds2, Q6NSU1); CDP-diacylglycerol--glycerol-3-phosphate 3-phosphatidyltransferase, mitochondrial (Pgs1, Q8BHF7); CDP-diacylglycerol--glycerol-3-phosphate 3-phosphatidyltransferase, mitochondrial (Pgs1, Q8R4R7); Phosphatidylglycerophosphatase and protein-tyrosine phosphatase 1 (Ptpmt1, Q66GT5); Phosphatidylglycerophosphatase and protein-tyrosine phosphatase 1 (Ptpmt1, Q9D622); Glycerol-3-phosphate acyltransferase; Cardiolipin synthase

## Genes in the diagram
Gpam, Crls1

## Metabolites
CDP-DG(i-13:0/i-19:0); CDP-DG(i-24:0/a-25:0); Coenzyme A; Cytidine monophosphate; Cytidine triphosphate; Dihydroxyacetone phosphate; Glycerol 3-phosphate; Hydrogen Ion; Isononadecanoyl-CoA; Isotridecanoyl-CoA; LysoPA(i-13:0/0:0); NAD; NADH; PA(i-13:0/i-19:0); PG(16:0/16:0); PGP(i-13:0/i-19:0); Phosphate; Pyrophosphate; Water

## Reactions among these elements
1. Dihydroxyacetone phosphate + NADH => Glycerol 3-phosphate + NAD; enzyme: Glycerol-3-phosphate dehydrogenase [NAD(+)], cytoplasmic (Gpd1)
2. Isotridecanoyl-CoA + Glycerol 3-phosphate => Coenzyme A + LysoPA(i-13:0/0:0); enzyme: Glycerol-3-phosphate acyltransferase
3. LysoPA(i-13:0/0:0) + Isononadecanoyl-CoA => PA(i-13:0/i-19:0) + Coenzyme A; enzyme: 1-Acyl-sn-glycerol-3-phosphate acyltransferase epsilon
4. Cytidine triphosphate + PA(i-13:0/i-19:0) => Pyrophosphate + CDP-DG(i-13:0/i-19:0); enzyme: Phosphatidate cytidylyltransferase 2
5. CDP-DG(i-13:0/i-19:0) + Glycerol 3-phosphate => PGP(i-13:0/i-19:0) + Cytidine monophosphate; enzyme: CDP-diacylglycerol--glycerol-3-phosphate 3-phosphatidyltransferase, mitochondrial